Transport, Inner Membrane in Escherichia coli (genome 562.28203) (part 2 of 3)
Subsystem of BiGGr 562_28203, a genome-scale metabolic model of Escherichia coli (genome 562.28203). It holds 365 reactions and 260 genes.
The model file names no subsystems; reactions are grouped by the subsystem or pathway that their identifiers have in BiGG, VMH, KEGG or MetaCyc, so a group may be only a fragment of its pathway.

- L-alanine [periplasm] + sodium(1+) [periplasm] -> L-alanine [cytosol] + sodium(1+) [cytosol]. L-alanine transport in via sodium symport (periplasm), encoded by KMDMHLFH_00015.
- L-phenylalanine zwitterion [cytosol] -> L-phenylalanine zwitterion [periplasm]. L-phenylalanine transport out (periplasm), encoded by KMDMHLFH_01532.
- L-tyrosine [cytosol] -> L-tyrosine [periplasm]. L-tyrosine transport out (periplasm), encoded by KMDMHLFH_01532.
- L-tryptophan zwitterion [cytosol] -> L-tryptophan zwitterion [periplasm]. L-tryptophan transport out (periplasm), encoded by KMDMHLFH_01532.
- ATP(4-) [cytosol] + H2O [cytosol] + taurine [periplasm] -> ADP(3-) [cytosol] + hydron [cytosol] + phosphate [cytosol] + taurine [cytosol]. taurine transport via ABC system (periplasm) (EC 3.6.3.36), encoded by KMDMHLFH_00410 and KMDMHLFH_00412 and KMDMHLFH_00411.
- H2O [cytosol] + NMN(-) [periplasm] -> hydron [cytosol] + nicotinamide [cytosol] + D-ribofuranose 5-phosphate(2-) [cytosol]. NMN transport via NMN glycohydrolase (periplasm) (EC 3.2.2.14), no gene assigned.
- ATP(4-) [cytosol] + H2O [cytosol] + thiamine(1+) [periplasm] -> ADP(3-) [cytosol] + hydron [cytosol] + phosphate [cytosol] + thiamine(1+) [cytosol]. thiamine transport via ABC system (periplasm), encoded by KMDMHLFH_00075 and KMDMHLFH_00077 and KMDMHLFH_00076.
- phosphonatoenolpyruvate [cytosol] + alpha,alpha-trehalose [periplasm] -> pyruvate [cytosol] + alpha,alpha-trehalose 6-phosphate(2-) [cytosol]. trehalose transport via PEP:Pyr PTS (periplasm) (EC 2.7.1.69), encoded by KMDMHLFH_02483 and KMDMHLFH_04561 and KMDMHLFH_02482 and KMDMHLFH_02481.
- ATP(4-) [cytosol] + H2O [cytosol] + D-xylopyranose [periplasm] -> ADP(3-) [cytosol] + hydron [cytosol] + phosphate [cytosol] + D-xylopyranose [cytosol]. D-xylose transport via ABC system (periplasm), encoded by KMDMHLFH_03825 and KMDMHLFH_03823 and KMDMHLFH_03824.
- ATP(4-) [cytosol] + cob(I)alamin(1-) [periplasm] + H2O [cytosol] -> ADP(3-) [cytosol] + cob(I)alamin(1-) [cytosol] + hydron [cytosol] + phosphate [cytosol]. Cob(1)alamin transport via ABC system (periplasm) (EC 3.6.3.33), encoded by KMDMHLFH_01733 and KMDMHLFH_00170 and KMDMHLFH_01735.
- N-acetyl-D-glucosamine [periplasm] + phosphonatoenolpyruvate [cytosol] -> N-acetyl-D-glucosamine 6-phosphate(2-) [cytosol] + pyruvate [cytosol]. N-Acetyl-D-glucosamine transport via PEP:Pyr PTS  (periplasm), encoded by (KMDMHLFH_02482 and KMDMHLFH_02483 and KMDMHLFH_02481 and KMDMHLFH_01170) or (KMDMHLFH_02481 and KMDMHLFH_02482 and KMDMHLFH_00678).
- N-acetyl-D-mannosamine [periplasm] + phosphonatoenolpyruvate [cytosol] -> N-acetyl-D-mannopyranosamine 6-phosphate(2-) [cytosol] + pyruvate [cytosol]. N-acetyl-D-mannosamine transport via PTS  (periplasm), encoded by KMDMHLFH_02481 and KMDMHLFH_01836 and KMDMHLFH_02482 and KMDMHLFH_01835 and KMDMHLFH_01837.
- meso-2,6-diaminopimelic acid dizwitterion [periplasm] + ATP(4-) [cytosol] + H2O [cytosol] -> meso-2,6-diaminopimelic acid dizwitterion [cytosol] + ADP(3-) [cytosol] + hydron [cytosol] + phosphate [cytosol]. M-diaminopimelic acid ABC transport (periplasm), no gene assigned.
- acetate [periplasm] + sodium(1+) [periplasm] -> acetate [cytosol] + sodium(1+) [cytosol]. Na+/Acetate symport (periplasm), encoded by KMDMHLFH_04381.
- dihydroxyacetone [periplasm] <-> dihydroxyacetone [cytosol]. Dihydroxyacetone transport via facilitated diffusion (periplasm), no gene assigned.
- L-ascorbic acid [periplasm] + phosphonatoenolpyruvate [cytosol] -> L-ascorbate-6-phosphate [cytosol] + pyruvate [cytosol]. L-ascorbate transport via PEP:Pyr PTS (periplasm), encoded by KMDMHLFH_04511 and KMDMHLFH_04509 and KMDMHLFH_02481 and KMDMHLFH_02482 and KMDMHLFH_04510.
- L-aspartate(1-) [periplasm] + ATP(4-) [cytosol] + H2O [cytosol] -> ADP(3-) [cytosol] + L-aspartate(1-) [cytosol] + hydron [cytosol] + phosphate [cytosol]. L-aspartate transport via ABC system (periplasm) (EC 3.6.3.21), encoded by KMDMHLFH_00658 and KMDMHLFH_00656 and KMDMHLFH_00659 and KMDMHLFH_00657.
- hypoxanthine [periplasm] <-> hypoxanthine [cytosol]. Hypoxanthine transport (periplasm), encoded by KMDMHLFH_04376 or KMDMHLFH_02985.
- nicotinate [periplasm] -> nicotinate [cytosol]. Nicotinic acid uptake (periplasm), no gene assigned.
- (R)-carnitine [periplasm] + 4-(trimethylammonio)butanoate [cytosol] -> (R)-carnitine [cytosol] + 4-(trimethylammonio)butanoate [periplasm]. Carnitine/butyrobetaine antiporter (periplasm), encoded by KMDMHLFH_00047.
- beta-D-fructofuranose [periplasm] + phosphonatoenolpyruvate [cytosol] -> beta-D-fructofuranose 1-phosphate(2-) [cytosol] + pyruvate [cytosol]. D-fructose transport via PEP:Pyr PTS (periplasm), encoded by KMDMHLFH_02481 and KMDMHLFH_02249 and KMDMHLFH_02251 and KMDMHLFH_02482.
- phosphonatoenolpyruvate [cytosol] + D-glucitol [periplasm] -> pyruvate [cytosol] + D-glucitol 6-phosphate(2-) [cytosol]. D-sorbitol transport via PEP:Pyr PTS (periplasm), encoded by KMDMHLFH_02482 and KMDMHLFH_02778 and KMDMHLFH_02777 and KMDMHLFH_02776 and KMDMHLFH_02481.
- ATP(4-) [cytosol] + butane-1-sulfonate [periplasm] + H2O [cytosol] -> ADP(3-) [cytosol] + butane-1-sulfonate [cytosol] + hydron [cytosol] + phosphate [cytosol]. butanesulfonate transport via ABC system (periplasm), encoded by (KMDMHLFH_01025 and KMDMHLFH_01024 and KMDMHLFH_01027) or (KMDMHLFH_00411 and KMDMHLFH_00410 and KMDMHLFH_00412).
- ATP(4-) [cytosol] + ethanesulfonate [periplasm] + H2O [cytosol] -> ADP(3-) [cytosol] + ethanesulfonate [cytosol] + hydron [cytosol] + phosphate [cytosol]. ethanesulfonate transport via ABC system (periplasm), encoded by KMDMHLFH_01025 and KMDMHLFH_01024 and KMDMHLFH_01027.
- ATP(4-) [cytosol] + H2O [cytosol] + sulfonatoacetate [periplasm] -> ADP(3-) [cytosol] + hydron [cytosol] + phosphate [cytosol] + sulfonatoacetate [cytosol]. sulfoacetate transport via ABC system (periplasm), encoded by KMDMHLFH_01025 and KMDMHLFH_01024 and KMDMHLFH_01027.
- ATP(4-) [cytosol] + H2O [cytosol] + ferroheme b(2-) [cytosol] -> ADP(3-) [cytosol] + hydron [cytosol] + ferroheme b(2-) [periplasm] + phosphate [cytosol]. protoheme transport via ABC system (periplasm) (EC 3.6.3.41), encoded by KMDMHLFH_02281 and KMDMHLFH_02282 and KMDMHLFH_02280 and KMDMHLFH_02283 and KMDMHLFH_02284.
- ATP(4-) [cytosol] + H2O [cytosol] + L-methionine (S)-S-oxide [periplasm] -> ADP(3-) [cytosol] + hydron [cytosol] + L-methionine (S)-S-oxide [cytosol] + phosphate [cytosol]. L-methionine S-oxide transport via ABC system (periplasm), no gene assigned.
- ATP(4-) [cytosol] + H2O [cytosol] + isethionate [periplasm] -> ADP(3-) [cytosol] + hydron [cytosol] + isethionate [cytosol] + phosphate [cytosol]. isethionate transport via ABC system (periplasm), encoded by (KMDMHLFH_00410 and KMDMHLFH_00411 and KMDMHLFH_00412) or (KMDMHLFH_01024 and KMDMHLFH_01025 and KMDMHLFH_01027).
- myo-inositol [periplasm] + sodium(1+) [periplasm] -> myo-inositol [cytosol] + sodium(1+) [cytosol]. Na+/myo-inositol symporter (periplasm), encoded by KMDMHLFH_03950.
- ATP(4-) [cytosol] + H2O [cytosol] + L-methionine (R)-S-oxide [periplasm] -> ADP(3-) [cytosol] + hydron [cytosol] + L-methionine (R)-S-oxide [cytosol] + phosphate [cytosol]. L-methionine R-oxide transport via ABC system (periplasm), no gene assigned.
- ATP(4-) [cytosol] + H2O [cytosol] + methanesulfonate [periplasm] -> ADP(3-) [cytosol] + hydron [cytosol] + methanesulfonate [cytosol] + phosphate [cytosol]. methanesulfonate transport via ABC system (periplasm), encoded by KMDMHLFH_01024 and KMDMHLFH_01027 and KMDMHLFH_01025.
- ATP(4-) [cytosol] + H2O [cytosol] + maltose [periplasm] -> ADP(3-) [cytosol] + hydron [cytosol] + maltose [cytosol] + phosphate [cytosol]. maltose transport via ABC system (periplasm) (EC 3.6.3.19), encoded by KMDMHLFH_04334 and KMDMHLFH_04338 and KMDMHLFH_04333 and KMDMHLFH_04337.
- Maltohexaose [periplasm] + ATP(4-) [cytosol] + H2O [cytosol] -> Maltohexaose [cytosol] + ADP(3-) [cytosol] + hydron [cytosol] + phosphate [cytosol]. Maltohexaose transport via ABC system (periplasm), encoded by KMDMHLFH_04337 and KMDMHLFH_04333 and KMDMHLFH_04334 and KMDMHLFH_04338.
- Maltopentaose [periplasm] + ATP(4-) [cytosol] + H2O [cytosol] -> Maltopentaose [cytosol] + ADP(3-) [cytosol] + hydron [cytosol] + phosphate [cytosol]. Maltopentaose transport via ABC system (periplasm), encoded by KMDMHLFH_04338 and KMDMHLFH_04333 and KMDMHLFH_04334 and KMDMHLFH_04337.
- Maltotriose [periplasm] + ATP(4-) [cytosol] + H2O [cytosol] -> Maltotriose [cytosol] + ADP(3-) [cytosol] + hydron [cytosol] + phosphate [cytosol]. Maltotriose transport via ABC system (periplasm), encoded by KMDMHLFH_04337 and KMDMHLFH_04338 and KMDMHLFH_04334 and KMDMHLFH_04333.
- Maltotetraose [periplasm] + ATP(4-) [cytosol] + H2O [cytosol] -> Maltotetraose [cytosol] + ADP(3-) [cytosol] + hydron [cytosol] + phosphate [cytosol]. Maltotetraose transport via ABC system (periplasm), encoded by KMDMHLFH_04334 and KMDMHLFH_04333 and KMDMHLFH_04337 and KMDMHLFH_04338.
- alpha-D-mannose 6-phosphate(2-) [periplasm] + 2 phosphate [cytosol] -> alpha-D-mannose 6-phosphate(2-) [cytosol] + 2 phosphate [periplasm]. Mannose-6-phosphate transport via phosphate antiport (periplasm), encoded by KMDMHLFH_03938.
- Coprogen [periplasm] + ATP(4-) [cytosol] + H2O [cytosol] -> Coprogen [cytosol] + ADP(3-) [cytosol] + hydron [cytosol] + phosphate [cytosol]. Coprogen transport via ABC system (periplasm), encoded by KMDMHLFH_00163 and KMDMHLFH_00165 and KMDMHLFH_00164.
- ATP(4-) [cytosol] + cobinamide [periplasm] + H2O [cytosol] -> ADP(3-) [cytosol] + cobinamide [cytosol] + hydron [cytosol] + phosphate [cytosol]. Cobinamide transport via ABC system (uptake, periplasm) (EC 3.6.3.33), encoded by KMDMHLFH_01735 and KMDMHLFH_00170 and KMDMHLFH_01733.
- D-mannitol [periplasm] + phosphonatoenolpyruvate [cytosol] -> D-mannitol 1-phosphate(2-) [cytosol] + pyruvate [cytosol]. mannitol transport via PEP:Pyr PTS (periplasm), encoded by (KMDMHLFH_02481 and KMDMHLFH_03849 and KMDMHLFH_02482) or (KMDMHLFH_02481 and KMDMHLFH_03034 and KMDMHLFH_03033 and KMDMHLFH_02482) or (KMDMHLFH_02481 and KMDMHLFH_02778 and KMDMHLFH_02776 and KMDMHLFH_02777 and KMDMHLFH_02482).
- NMN(-) [periplasm] -> NMN(-) [cytosol]. NMN permease (periplasm), encoded by KMDMHLFH_00845.
- sodium(1+) [periplasm] + (R)-pantothenate [periplasm] -> sodium(1+) [cytosol] + (R)-pantothenate [cytosol]. Pantothenate sodium symporter (periplasm), encoded by KMDMHLFH_03499.
- D-Methionine [periplasm] + ATP(4-) [cytosol] + H2O [cytosol] -> D-Methionine [cytosol] + ADP(3-) [cytosol] + hydron [cytosol] + phosphate [cytosol]. D-methionine transport via ABC system (periplasm), encoded by KMDMHLFH_00212 and KMDMHLFH_00213 and KMDMHLFH_00211.
- ATP(4-) [cytosol] + H2O [cytosol] + L-proline [periplasm] -> ADP(3-) [cytosol] + hydron [cytosol] + phosphate [cytosol] + L-proline [cytosol]. L-proline transport via ABC system (periplasm), encoded by KMDMHLFH_02750 and KMDMHLFH_02751 and KMDMHLFH_02752.
- sodium(1+) [periplasm] + L-proline [periplasm] -> sodium(1+) [cytosol] + L-proline [cytosol]. Na+/Proline-L symporter (periplasm), encoded by KMDMHLFH_01089.
- ATP(4-) [cytosol] + H2O [cytosol] + 1,4-butanediammonium [periplasm] -> ADP(3-) [cytosol] + hydron [cytosol] + phosphate [cytosol] + 1,4-butanediammonium [cytosol]. putrescine transport via ABC system (periplasm) (EC 3.6.3.31), encoded by (KMDMHLFH_00933 and KMDMHLFH_00934 and KMDMHLFH_00936 and KMDMHLFH_00935) or (KMDMHLFH_01504 and KMDMHLFH_01506 and KMDMHLFH_01505 and KMDMHLFH_01507) or (KMDMHLFH_01195 and KMDMHLFH_01196 and KMDMHLFH_01194 and KMDMHLFH_01193).
- cobamamide [periplasm] + ATP(4-) [cytosol] + H2O [cytosol] -> cobamamide [cytosol] + ADP(3-) [cytosol] + hydron [cytosol] + phosphate [cytosol]. Adenosylcobalamin transport via ABC system (periplasm), encoded by KMDMHLFH_01733 and KMDMHLFH_00170 and KMDMHLFH_01735.
- ATP(4-) [cytosol] + (R)-carnitine [periplasm] + H2O [cytosol] -> ADP(3-) [cytosol] + (R)-carnitine [cytosol] + hydron [cytosol] + phosphate [cytosol]. L-carnitine transport via ABC system (periplasm), encoded by KMDMHLFH_02752 and KMDMHLFH_02750 and KMDMHLFH_02751.
- ATP(4-) [cytosol] + (E)-4-(trimethylammonio)but-2-enoate [periplasm] + H2O [cytosol] -> ADP(3-) [cytosol] + (E)-4-(trimethylammonio)but-2-enoate [cytosol] + hydron [cytosol] + phosphate [cytosol]. crotonobetaine transport via ABC system (periplasm), encoded by KMDMHLFH_02751 and KMDMHLFH_02750 and KMDMHLFH_02752.
- ATP(4-) [cytosol] + H2O [cytosol] + D-ribofuranose [periplasm] -> ADP(3-) [cytosol] + hydron [cytosol] + phosphate [cytosol] + D-ribofuranose [cytosol]. D-ribose transport via ABC system (periplasm) (EC 3.6.3.17), encoded by (KMDMHLFH_04549 and KMDMHLFH_04547 and KMDMHLFH_04548 and KMDMHLFH_04550) or (KMDMHLFH_04016 and KMDMHLFH_04017 and KMDMHLFH_04015 and KMDMHLFH_04014).
- sn-glycerol 3-phosphate(2-) [periplasm] + phosphate [cytosol] -> sn-glycerol 3-phosphate(2-) [cytosol] + phosphate [periplasm]. Glycerol-3-phosphate : phosphate antiporter (periplasm), encoded by KMDMHLFH_02322.
- glycolate [periplasm] + sodium(1+) [periplasm] -> glycolate [cytosol] + sodium(1+) [cytosol]. glycolate transport via sodium symport (periplasm), encoded by KMDMHLFH_04381.
- glycerol [cytosol] <-> glycerol [periplasm]. glycerol transport via channel (periplasm), encoded by KMDMHLFH_04209.
- H2O [periplasm] <-> H2O [cytosol]. H2O transport via diffusion (periplasm), encoded by KMDMHLFH_00954.
- ATP(4-) [cytosol] + L-glutamine [periplasm] + H2O [cytosol] -> ADP(3-) [cytosol] + L-glutamine [cytosol] + hydron [cytosol] + phosphate [cytosol]. L-glutamine transport via ABC system (periplasm) (EC 3.6.3.21), encoded by KMDMHLFH_00888 and KMDMHLFH_00886 and KMDMHLFH_00887.
- ATP(4-) [cytosol] + L-glutamate(1-) [periplasm] + H2O [cytosol] -> ADP(3-) [cytosol] + L-glutamate(1-) [cytosol] + hydron [cytosol] + phosphate [cytosol]. L-glutamate transport via ABC system (periplasm) (EC 3.6.3.21), encoded by KMDMHLFH_00657 and KMDMHLFH_00659 and KMDMHLFH_00658 and KMDMHLFH_00656.
- ATP(4-) [cytosol] + H2O [cytosol] + L-histidine zwitterion [periplasm] -> ADP(3-) [cytosol] + hydron [cytosol] + L-histidine zwitterion [cytosol] + phosphate [cytosol]. L-histidine transport via ABC system (periplasm) (EC 3.6.3.21), encoded by KMDMHLFH_02388 and KMDMHLFH_02387 and KMDMHLFH_02389 and KMDMHLFH_02390.
- L-glutamate(1-) [periplasm] + sodium(1+) [periplasm] -> L-glutamate(1-) [cytosol] + sodium(1+) [cytosol]. Na+/glutamate symport (periplasm), encoded by KMDMHLFH_03903.
- D-glyceraldehyde [periplasm] <-> D-glyceraldehyde [cytosol]. Glyceraldehyde facilitated diffusion (periplasm), encoded by KMDMHLFH_04209.
- 1,4-alpha-D-glucan [periplasm] + ATP(4-) [cytosol] + H2O [cytosol] -> 1,4-alpha-D-glucan [cytosol] + ADP(3-) [cytosol] + hydron [cytosol] + phosphate [cytosol]. 1,4-alpha-D-glucan transport via ABC system (periplasm), encoded by KMDMHLFH_04333 and KMDMHLFH_04337 and KMDMHLFH_04338 and KMDMHLFH_04334.
- D-glucopyranose [periplasm] + phosphonatoenolpyruvate [cytosol] -> D-glucopyranose 6-phosphate(2-) [cytosol] + pyruvate [cytosol]. D-glucose transport via PEP:Pyr PTS (periplasm), encoded by (KMDMHLFH_01644 and KMDMHLFH_02481 and KMDMHLFH_02483 and KMDMHLFH_02482) or (KMDMHLFH_01170 and KMDMHLFH_02482 and KMDMHLFH_02481 and KMDMHLFH_02483) or (KMDMHLFH_01837 and KMDMHLFH_02481 and KMDMHLFH_01836 and KMDMHLFH_01835 and KMDMHLFH_02482).
- carbamimidic acid [periplasm] <-> carbamimidic acid [cytosol]. Urea transport via facilitate diffusion (periplasm), encoded by KMDMHLFH_04209.
- ATP(4-) [cytosol] + sn-glycerol 3-phosphate(2-) [periplasm] + H2O [cytosol] -> ADP(3-) [cytosol] + sn-glycerol 3-phosphate(2-) [cytosol] + hydron [cytosol] + phosphate [cytosol]. sn-Glycerol 3-phosphate transport via ABC system (periplasm) (EC 3.6.3.20), encoded by KMDMHLFH_03702 and KMDMHLFH_03701 and KMDMHLFH_03703 and KMDMHLFH_03700.
- N-Acetylmuramate [periplasm] + phosphonatoenolpyruvate [cytosol] -> N-acetyl-beta-muramate 6-phosphate [cytosol] + pyruvate [cytosol]. N-acetylmuramate transport via PEP:Pyr PTS (periplasm), encoded by KMDMHLFH_02483 and KMDMHLFH_02482 and KMDMHLFH_02481 and KMDMHLFH_02493.
- ATP(4-) [cytosol] + alpha-D-galactose [periplasm] + H2O [cytosol] -> ADP(3-) [cytosol] + alpha-D-galactose [cytosol] + hydron [cytosol] + phosphate [cytosol]. D-galactose transport via ABC system (periplasm) (EC 3.6.3.17), encoded by (KMDMHLFH_02230 and KMDMHLFH_02231 and KMDMHLFH_02232) or (KMDMHLFH_04547 and KMDMHLFH_04549 and KMDMHLFH_04548 and KMDMHLFH_04550).
- Aerobactin [periplasm] + ATP(4-) [cytosol] + H2O [cytosol] -> Aerobactin [cytosol] + ADP(3-) [cytosol] + hydron [cytosol] + phosphate [cytosol]. Aerobactin transport via ABC system (periplasm), encoded by KMDMHLFH_00163 and KMDMHLFH_00165 and KMDMHLFH_00164.
- cellobiose [extracellular space] + phosphonatoenolpyruvate [cytosol] -> 6-phosphonato-beta-D-glucosyl-(1->4)-D-glucose(2-) [cytosol] + pyruvate [cytosol]. cellobiose transport via PEP:Pyr PTS, encoded by (KMDMHLFH_02789 and KMDMHLFH_02482 and KMDMHLFH_02481) or (KMDMHLFH_02482 and (KMDMHLFH_01760 and KMDMHLFH_01759 and KMDMHLFH_01758) and KMDMHLFH_02481).
- D-mannopyranose [periplasm] + phosphonatoenolpyruvate [cytosol] -> alpha-D-mannose 6-phosphate(2-) [cytosol] + pyruvate [cytosol]. D-mannose transport via PEP:Pyr PTS (periplasm), encoded by KMDMHLFH_01837 and KMDMHLFH_01836 and KMDMHLFH_01835 and KMDMHLFH_02482 and KMDMHLFH_02481.
- maltose [periplasm] + phosphonatoenolpyruvate [cytosol] -> alpha-maltose 6'-phosphate(2-) [cytosol] + pyruvate [cytosol]. maltose transport via PEP:Pyr PTS (periplasm), encoded by KMDMHLFH_01644 and KMDMHLFH_02483 and KMDMHLFH_02481 and KMDMHLFH_02482.
- ATP(4-) [cytosol] + D-cysteine zwitterion [periplasm] + H2O [cytosol] -> ADP(3-) [cytosol] + D-cysteine zwitterion [cytosol] + hydron [cytosol] + phosphate [cytosol]. D-cysteine uptake via ABC system (periplasm), no gene assigned.
- ATP(4-) [cytosol] + D-glucopyranose [periplasm] + H2O [cytosol] -> ADP(3-) [cytosol] + D-glucopyranose [cytosol] + hydron [cytosol] + phosphate [cytosol]. D-glucose transport via ABC system (periplasm) (EC 3.6.3.17), encoded by KMDMHLFH_02231 and KMDMHLFH_02230 and KMDMHLFH_02232.
- O-acetyl-L-serine [cytosol] -> O-acetyl-L-serine [periplasm]. O-Acetyl-L-serine export via facilitated transport, encoded by KMDMHLFH_02683 or KMDMHLFH_01597.
- 2-Acyl-sn-glycero-3-phosphoethanolamine (n-C12:0) [periplasm] -> 2-Acyl-sn-glycero-3-phosphoethanolamine (n-C12:0) [cytosol]. 2-Acyl-sn-glycero-3-phosphoethanolamine (n-C12:0) transporter via facilitated diffusion (periplasm), encoded by KMDMHLFH_02954.
- ATP(4-) [cytosol] + sn-glycero-3-phosphoglycerol(1-) [periplasm] + H2O [cytosol] -> ADP(3-) [cytosol] + sn-glycero-3-phosphoglycerol(1-) [cytosol] + hydron [cytosol] + phosphate [cytosol]. sn-glycerol-3-phosphoglycerol transport via ABC system (periplasm), encoded by KMDMHLFH_03700 and KMDMHLFH_03701 and KMDMHLFH_03703 and KMDMHLFH_03702.
- ATP(4-) [cytosol] + 1-(sn-glycero-3-O-phosphonato)-1D-myo-inositol [periplasm] + H2O [cytosol] -> ADP(3-) [cytosol] + 1-(sn-glycero-3-O-phosphonato)-1D-myo-inositol [cytosol] + hydron [cytosol] + phosphate [cytosol]. sn-glycerol-3-phosphoethanolamine transport via ABC system (periplasm), encoded by KMDMHLFH_03700 and KMDMHLFH_03701 and KMDMHLFH_03703 and KMDMHLFH_03702.
- ATP(4-) [cytosol] + sn-glycero-3-phosphoserine(1-) [periplasm] + H2O [cytosol] -> ADP(3-) [cytosol] + sn-glycero-3-phosphoserine(1-) [cytosol] + hydron [cytosol] + phosphate [cytosol]. sn-glycerol-3-phosphoserine transport via ABC system (periplasm), encoded by KMDMHLFH_03700 and KMDMHLFH_03701 and KMDMHLFH_03703 and KMDMHLFH_03702.
- 2-dodecanoyl-sn-glycerol 3-phosphate [periplasm] -> 2-dodecanoyl-sn-glycerol 3-phosphate [cytosol]. 2-Acyl-sn-glycero-3-phosphatidate (n-C12:0) transporter via facilitated diffusion (periplasm), encoded by KMDMHLFH_02954.
- 2-Acyl-sn-glycero-3-phosphoglycerol (n-C18:0) [periplasm] -> 2-Acyl-sn-glycero-3-phosphoglycerol (n-C18:0) [cytosol]. 2-Acyl-sn-glycero-3-phosphoglycerol (n-C18:0) transporter via facilitated diffusion (periplasm), encoded by KMDMHLFH_02954.
- 2-Acyl-sn-glycero-3-phosphoglycerol (n-C14:1) [periplasm] -> 2-Acyl-sn-glycero-3-phosphoglycerol (n-C14:1) [cytosol]. 2-Acyl-sn-glycero-3-phosphoglycerol (n-C14:1) transporter via facilitated diffusion (periplasm), encoded by KMDMHLFH_02954.
- 2-Acyl-sn-glycero-3-phosphoglycerol (n-C16:1) [periplasm] -> 2-Acyl-sn-glycero-3-phosphoglycerol (n-C16:1) [cytosol]. 2-Acyl-sn-glycero-3-phosphoglycerol (n-C16:1) transporter via facilitated diffusion (periplasm), encoded by KMDMHLFH_02954.
- 2-Acyl-sn-glycero-3-phosphoglycerol (n-C18:1) [periplasm] -> 2-Acyl-sn-glycero-3-phosphoglycerol (n-C18:1) [cytosol]. 2-Acyl-sn-glycero-3-phosphoglycerol (n-C18:1) transporter via facilitated diffusion (periplasm), encoded by KMDMHLFH_02954.
- Phosphatidylglycerol (dihexadec-9-enoyl, n-C16:1) [cytosol] + ATP(4-) [cytosol] + H2O [cytosol] -> Phosphatidylglycerol (dihexadec-9-enoyl, n-C16:1) [periplasm] + ADP(3-) [cytosol] + hydron [cytosol] + phosphate [cytosol]. Phosphatidylglycerol transport via ABC system (n-C16:1, periplasm), encoded by KMDMHLFH_01004.
- Phosphatidylglycerophosphate (didodecanoyl, n-C12:0) [cytosol] + ATP(4-) [cytosol] + H2O [cytosol] -> Phosphatidylglycerophosphate (didodecanoyl, n-C12:0) [periplasm] + ADP(3-) [cytosol] + hydron [cytosol] + phosphate [cytosol]. Phosphatidylglycerophosphate transport via ABC system (n-C12:0, periplasm), encoded by KMDMHLFH_01004.
- Phosphatidylglycerophosphate (dihexadec-9-enoyl, n-C16:1) [cytosol] + ATP(4-) [cytosol] + H2O [cytosol] -> Phosphatidylglycerophosphate (dihexadec-9-enoyl, n-C16:1) [periplasm] + ADP(3-) [cytosol] + hydron [cytosol] + phosphate [cytosol]. Phosphatidylglycerophosphate transport via ABC system (n-C16:1, periplasm), encoded by KMDMHLFH_01004.
- Phosphatidylglycerophosphate (dioctadec-11-enoyl, n-C18:1) [cytosol] + ATP(4-) [cytosol] + H2O [cytosol] -> Phosphatidylglycerophosphate (dioctadec-11-enoyl, n-C18:1) [periplasm] + ADP(3-) [cytosol] + hydron [cytosol] + phosphate [cytosol]. Phosphatidylglycerophosphate transport via ABC system (n-C18:1, periplasm), encoded by KMDMHLFH_01004.
- 1,2-didodecanoyl-sn-glycerol 3-phosphate [cytosol] + ATP(4-) [cytosol] + H2O [cytosol] -> 1,2-didodecanoyl-sn-glycerol 3-phosphate [periplasm] + ADP(3-) [cytosol] + hydron [cytosol] + phosphate [cytosol]. Phosphatidate transport via ABC system (n-C12:0, periplasm), encoded by KMDMHLFH_01004.
- ATP(4-) [cytosol] + H2O [cytosol] + 1,2-dihexadecanoyl-sn-glycerol-3-phosphate(2-) [cytosol] -> ADP(3-) [cytosol] + hydron [cytosol] + 1,2-dihexadecanoyl-sn-glycerol-3-phosphate(2-) [periplasm] + phosphate [cytosol]. phosphatidate transport via ABC system (n-C16:0, periplasm), encoded by KMDMHLFH_01004.
- D-alanyl-D-alanine zwitterion [periplasm] + ATP(4-) [cytosol] + H2O [cytosol] -> ADP(3-) [cytosol] + D-alanyl-D-alanine zwitterion [cytosol] + hydron [cytosol] + phosphate [cytosol]. D-alanyl-D-alanine (DalaDala) transport via ABC system (periplasm), encoded by KMDMHLFH_03799 and KMDMHLFH_03797 and KMDMHLFH_03798 and KMDMHLFH_03795 and KMDMHLFH_03796.
- ATP(4-) [cytosol] + glycerophosphatidylethanolamine [periplasm] + H2O [cytosol] -> ADP(3-) [cytosol] + glycerophosphatidylethanolamine [cytosol] + hydron [cytosol] + phosphate [cytosol]. sn-glycerol-3-phosphoethanolamine transport via ABC system (periplasm), encoded by KMDMHLFH_03700 and KMDMHLFH_03701 and KMDMHLFH_03703 and KMDMHLFH_03702.
- ATP(4-) [cytosol] + choline alfoscerate [periplasm] + H2O [cytosol] -> ADP(3-) [cytosol] + choline alfoscerate [cytosol] + hydron [cytosol] + phosphate [cytosol]. sn-glycerol-3-phosphocholine transport via ABC system (periplasm), encoded by KMDMHLFH_03700 and KMDMHLFH_03701 and KMDMHLFH_03703 and KMDMHLFH_03702.
- 1,2-dioctadec-11-enoyl-sn-glycerol 3-phosphate [cytosol] + ATP(4-) [cytosol] + H2O [cytosol] -> 1,2-dioctadec-11-enoyl-sn-glycerol 3-phosphate [periplasm] + ADP(3-) [cytosol] + hydron [cytosol] + phosphate [cytosol]. Phosphatidate transport via ABC system (n-C18:1, periplasm), encoded by KMDMHLFH_01004.
- 1,2-di-(7Z-tetradecenoyl)-sn-glycerol [periplasm] -> 1,2-di-(7Z-tetradecenoyl)-sn-glycerol [cytosol]. 1,2 diacylglycerol transport via flipping (periplasm to cytoplasm, n-C14:1), no gene assigned.
- ATP(4-) [cytosol] + H2O [cytosol] + L-prolinylglycine zwitterion [periplasm] -> ADP(3-) [cytosol] + hydron [cytosol] + phosphate [cytosol] + L-prolinylglycine zwitterion [cytosol]. L-Prolinylglycine (Pro-Gly) transport via ABC system (periplasm), encoded by KMDMHLFH_03799 and KMDMHLFH_03797 and KMDMHLFH_03795 and KMDMHLFH_03796 and KMDMHLFH_03798.
- 2-Acyl-sn-glycero-3-phosphoglycerol (n-C14:0) [periplasm] -> 2-Acyl-sn-glycero-3-phosphoglycerol (n-C14:0) [cytosol]. 2-Acyl-sn-glycero-3-phosphoglycerol (n-C14:0) transporter via facilitated diffusion (periplasm), encoded by KMDMHLFH_02954.
- 2-Acyl-sn-glycero-3-phosphoglycerol (n-C16:0) [periplasm] -> 2-Acyl-sn-glycero-3-phosphoglycerol (n-C16:0) [cytosol]. 2-Acyl-sn-glycero-3-phosphoglycerol (n-C16:0) transporter via facilitated diffusion (periplasm), encoded by KMDMHLFH_02954.
- Phosphatidylglycerol (dihexadecanoyl, n-C16:0) [cytosol] + ATP(4-) [cytosol] + H2O [cytosol] -> Phosphatidylglycerol (dihexadecanoyl, n-C16:0) [periplasm] + ADP(3-) [cytosol] + hydron [cytosol] + phosphate [cytosol]. Phosphatidylglycerol transport via ABC system (n-C16:0, periplasm), encoded by KMDMHLFH_01004.
- beta-D-fructofuranose [periplasm] + phosphonatoenolpyruvate [cytosol] -> beta-D-fructofuranose 6-phosphate(2-) [cytosol] + pyruvate [cytosol]. Fructose transport via PEP:Pyr PTS (f6p generating) (periplasm), encoded by KMDMHLFH_01836 and KMDMHLFH_01835 and KMDMHLFH_02482 and KMDMHLFH_01837 and KMDMHLFH_02481.
- Phosphatidylglycerophosphate (ditetradecanoyl, n-C14:0) [cytosol] + ATP(4-) [cytosol] + H2O [cytosol] -> Phosphatidylglycerophosphate (ditetradecanoyl, n-C14:0) [periplasm] + ADP(3-) [cytosol] + hydron [cytosol] + phosphate [cytosol]. Phosphatidylglycerophosphate transport via ABC system (n-C14:0, periplasm), encoded by KMDMHLFH_01004.
- D-glucopyranose 6-phosphate(2-) [periplasm] + 2 phosphate [cytosol] -> D-glucopyranose 6-phosphate(2-) [cytosol] + 2 phosphate [periplasm]. Glucose-6-phosphate transport via phosphate antiport (periplasm), encoded by KMDMHLFH_03938.
- (S)-propane-1,2-diol [periplasm] <-> (S)-propane-1,2-diol [cytosol]. (S)-Propane-1,2-diol facilitated transport (periplasm), no gene assigned.
- 2-ammonio-2-deoxy-D-glucopyranose [periplasm] + phosphonatoenolpyruvate [cytosol] -> alpha-D-glucosamine 6-phosphate(1-) [cytosol] + pyruvate [cytosol]. D-glucosamine transport via PEP:Pyr PTS (periplasm), encoded by KMDMHLFH_02481 and KMDMHLFH_02482 and KMDMHLFH_01837 and KMDMHLFH_01835 and KMDMHLFH_01836.
- (R)-propane-1,2-diol [periplasm] <-> (R)-propane-1,2-diol [cytosol]. (R)-Propane-1,2-diol facilitated transport (periplasm), no gene assigned.
- ATP(4-) [cytosol] + H2O [cytosol] + (KDO)2-lipid IVA(6-) [cytosol] -> ADP(3-) [cytosol] + hydron [cytosol] + (KDO)2-lipid IVA(6-) [periplasm] + phosphate [cytosol]. KDO(2)-lipid IV A transport via ABC system (periplasm), encoded by KMDMHLFH_01004.